One subsystem of Path2Models BMID000000141517, a genome-scale metabolic model of Francisella tularensis subsp. novicida (strain U112): 15 reactions and 12 genes.
The model assigns no subsystems; reactions are grouped by the KEGG pathway of their KEGG reaction, so a group may be only a fragment of its pathway. Arrows are two-way because the pipeline did not curate directions.

- 2 H(+) + succinate(2-) + NADPH <=> 4-oxobutanoate + H2O + NADP(+) in the intracellular. Succinate-semialdehyde:NADP+ oxidoreductase (EC 1.2.1.16, 1.2.1.79), encoded by FTN_0127 or MetaCyc_GC4M_127_MONOMER.
- 2 H(+) + NADH(2-) + succinate(2-) <=> 4-oxobutanoate + H2O + NAD(+) in the intracellular. Succinate-semialdehyde:NAD+ oxidoreductase (EC 1.2.1.16, 1.2.1.24), encoded by FTN_0127.
- 3,4-dihydroxyphenylethyleneglycol + NAD(+) <=> H(+) + NADH(2-) + 3,4-dihydroxymandelaldehyde in the intracellular. 3,4-dihydroxyphenylethyleneglycol:NAD+ oxidoreductase (EC 1.1.1.1), encoded by FTN_0409.
- H(+) + H(+) + NADH(2-) + 3,4-dihydroxymandelate <=> 3,4-dihydroxymandelaldehyde + H2O + NAD(+) in the intracellular. 3,4-Dihydroxymandelaldehyde:NAD+ oxidoreductase (EC 1.2.1.3, 1.2.1.5), encoded by MetaCyc_GC4M_962_MONOMER.
- 2 H(+) + NADH(2-) + (3,4-dihydroxyphenyl)acetate <=> 3,4-dihydroxyphenylacetaldehyde + H2O + NAD(+) in the intracellular. 3,4-Dihydroxyphenylacetaldehyde:NAD+ oxidoreductase (EC 1.2.1.29, 1.2.1.3, 1.2.1.5), encoded by MetaCyc_GC4M_962_MONOMER.
- 2 H(+) + NADH(2-) + vanillylmandelate <=> 3-methoxy-4-hydroxyphenylglycolaldehyde + H2O + NAD(+) in the intracellular. 3-Methoxy-4-hydroxyphenylglycolaldehyde:NAD+ oxidoreductase (EC 1.2.1.3, 1.2.1.5), encoded by MetaCyc_GC4M_962_MONOMER.
- 2-oxoglutarate + L-tyrosine zwitterion <=> 3-(4-hydroxyphenyl)pyruvate + L-glutamate in the intracellular. L-tyrosine:2-oxoglutarate aminotransferase (EC 2.6.1.1, 2.6.1.5, 2.6.1.57, 2.6.1.9), encoded by FTN_0410 or FTN_1146 or FTN_1725 or MetaCyc_GC4M_1724_MONOMER.
- H(+) + H2O + dioxygen + L-tyrosine zwitterion <=> H(+) + NH4(+) + 3-(4-hydroxyphenyl)pyruvate + hydrogen peroxide in the intracellular. L-Tyrosine:oxygen oxidoreductase (deaminating) (EC 1.4.3.2), encoded by FTN_0410 or FTN_1146 or FTN_1725.
- pyruvate + L-tyrosine zwitterion <=> 3-(4-hydroxyphenyl)pyruvate + L-alanine zwitterion in the intracellular. L-tyrosine:pyruvate aminotransferase (EC 2.6.1.58), encoded by FTN_0410 or FTN_1146 or FTN_1725.
- CO(2) + homogentisate <=> 3-(4-hydroxyphenyl)pyruvate + dioxygen in the intracellular. 4-Hydroxyphenylpyruvate:oxygen oxidoreductase (hydroxylating,decarboxylating) (EC 1.13.11.27), no gene assigned.
- H(+) + 4-maleylacetoacetate <=> homogentisate + dioxygen in the intracellular. Homogentisate:oxygen 1,2-oxidoreductase (decyclizing) (EC 1.13.11.5), no gene assigned.
- H(+) + CoA + p-Hydroxyphenylacetylglycine <=> glycine + 4-Hydroxyphenylacetyl-CoA in the intracellular. R04777 (EC 2.3.1.-), encoded by FTN_0313 or FTN_0486.
- H(+) + S-adenosyl-L-homocysteine + Hordenine <=> S-adenosyl-L-methionine + N-methyltyraminium in the intracellular. R03943 (EC 2.1.1.-), encoded by FTN_1062.
- 4-maleylacetoacetate <=> 4-fumarylacetoacetate(2-) in the intracellular. 4-Maleylacetoacetate cis-trans-isomerase (EC 5.2.1.2), no gene assigned.
- H2O + 4-fumarylacetoacetate(2-) <=> H(+) + acetoacetate + fumarate(2-) in the intracellular. 4-fumarylacetoacetate fumarylhydrolase (EC 3.7.1.2), encoded by MetaCyc_GC4M_900_MONOMER.

Genes: FTN_0127, MetaCyc_GC4M_127_MONOMER, FTN_0409, FTN_0410, FTN_1146, FTN_1725, MetaCyc_GC4M_1724_MONOMER, FTN_0313, FTN_0486, FTN_1062, MetaCyc_GC4M_962_MONOMER, MetaCyc_GC4M_900_MONOMER

Subsystem: Tyrosine metabolism